One subsystem of M_xanthus_model_V5 (BondonMickael/M_xanthus-E_coli-Predation), a genome-scale metabolic model of an organism or community that the file does not name: 10 reactions and 9 genes.
The model file names no subsystems; reactions are grouped by the subsystem or pathway that their identifiers have in BiGG, VMH, KEGG or MetaCyc, so a group may be only a fragment of its pathway.

reaction | equation | compartment | EC | gene rule | PMID
ATP:4-amino-5-hydroxymethyl-2-methylpyrimidine 5-phosphotransferase | Toxopyrimidine + ATP → 4-Amino-5-phosphomethyl-2-methylpyrimidine + ADP + H+ | cytosol | 2.7.1.49 | MXAN_5085 and MXAN_2287 | -
ATP:4-amino-2-methyl-5-phosphomethylpyrimidine phosphotransferase | 4-Amino-5-phosphomethyl-2-methylpyrimidine + ATP + H+ → 4-Amino-2-methyl-5-diphosphomethylpyrimidine + ADP | cytosol | 2.7.4.7 | (MXAN_5085 and MXAN_2287) or MXAN_2287 | -
2-methyl-4-amino-5-hydroxymethylpyrimidine-diphosphate:4-methyl-5-(2-phosphoethyl)-thiazole 2-methyl-4-aminopyridine-5-methenyltransferase [c] | 4-Amino-2-methyl-5-diphosphomethylpyrimidine + 4-Methyl-5--2-phosphoethyl-thiazole → PPi + Thiamine phosphate | cytosol | 2.5.1.3 | MXAN_5087 | -
ATP:thiamin-phosphate phosphotransferase | ATP + H+ + Thiamine phosphate → ADP + TPP | cytosol | 2.7.4.16 | MXAN_6697 | -
thiamine-phosphate diphosphorylase [c] | 2-(2-Carboxy-4-methylthiazol-5-yl)ethyl phosphate + 4-Amino-2-methyl-5-diphosphomethylpyrimidine + H+ → CO2 + PPi + Thiamine phosphate | cytosol | 2.5.1.3 | MXAN_5087 | -
thiC (gene name) [c] | AIR + S-Adenosyl-L-methionine ⇌ 4-Amino-5-phosphomethyl-2-methylpyrimidine + CO + 5'-Deoxyadenosine + Formate + H+ + L-Methionine | cytosol | 4.1.99.17 | MXAN_4235 | -
glycine oxidase | Glycine + O2 → H2O2 + Iminoglycine | cytosol | 1.4.3.19 | MXAN_4550 and MXAN_4231 | -
1-Deoxy-D-xylulose-5-phosphate pyruvate-lyase (carboxylating) | Glyceraldehyde3-phosphate + H+ + Pyruvate → CO2 + 1-deoxy-D-xylulose5-phosphate | cytosol | 2.2.1.7 | MXAN_4643 | -
glycine oxidase | Glycine + O2 → H2O2 + Iminoglycine | cytosol | 1.4.3.19 | MXAN_4550 and MXAN_4231 | -
2-(2-carboxy-4-methylthiazol-5-yl)ethyl phosphate isomerase | 2-[(2R,5Z)-2-Carboxy-4-methylthiazol-5(2H)-ylidene]ethyl phosphate → 2-(2-Carboxy-4-methylthiazol-5-yl)ethyl phosphate | cytosol | 5.3.99.10 | MXAN_3267 | -

Genes: MXAN_5087, MXAN_5085, MXAN_2287, MXAN_4550, MXAN_4231, MXAN_4643, MXAN_6697, MXAN_3267, MXAN_4235

Subsystem: Thiamine metabolism